Cardiolipin Biosynthesis CL(15:0/a-21:0/i-21:0/25:0) (SMP0222839)

Organism: Homo sapiens
Category: Metabolite Pathway / Metabolic

Description:
Cardiolipin (CL) is an important component of the inner mitochondrial membrane where it constitutes about 20% of the total lipid composition. It is essential for the optimal function of numerous enzymes that are involved in mitochondrial energy metabolism (Wikipedia). Cardiolipin biosynthesis occurs mainly in the mitochondria, but there also exists an alternative synthesis route for CDP-diacylglycerol that takes place in the endoplasmic reticulum. This second route may supplement this pathway. All membrane-localized enzymes are coloured dark green in the image. First, dihydroxyacetone phosphate (or glycerone phosphate) from glycolysis is used by the cytosolic enzyme glycerol-3-phosphate dehydrogenase [NAD(+)] to synthesize sn-glycerol 3-phosphate. Second, the mitochondrial outer membrane enzyme glycerol-3-phosphate acyltransferase esterifies an acyl-group to the sn-1 position of sn-glycerol 3-phosphate to form 1-acyl-sn-glycerol 3-phosphate (lysophosphatidic acid or LPA). Third, the enzyme 1-acyl-sn-glycerol-3-phosphate acyltransferase converts LPA into phosphatidic acid (PA or 1,2-diacyl-sn-glycerol 3-phosphate) by esterifying an acyl-group to the sn-2 position of the glycerol backbone. PA is then transferred to the inner mitochondrial membrane to continue cardiolipin synthesis. Fourth, magnesium-dependent phosphatidate cytidylyltransferase catalyzes the conversion of PA into CDP-diacylglycerol. Fifth, CDP-diacylglycerol--glycerol-3-phosphate 3-phosphatidyltransferase synthesizes phosphatidylglycerophosphate (PGP). Sixth, phosphatidylglycerophosphatase and protein-tyrosine phosphatase dephosphorylates PGP to form phosphatidylglycerol (PG). Last, cardiolipin synthase catalyzes the synthesis of cardiolipin by transferring a phosphatidyl group from a second CDP-diacylglycerol to PG. It requires a divalent metal cation cofactor.

Reactions among these elements:
1. Dihydroxyacetone phosphate + NADH => Glycerol 3-phosphate + NAD; enzyme: Glycerol-3-phosphate dehydrogenase [NAD(+)], cytoplasmic (GPD1)
2. CDP-DG(15:0/15:0) + Glycerol 3-phosphate => PGP(15:0/15:0) + Cytidine monophosphate; enzyme: CDP-diacylglycerol--glycerol-3-phosphate 3-phosphatidyltransferase, mitochondrial

Proteins:
Glycerol-3-phosphate dehydrogenase [NAD(+)], cytoplasmic (GPD1, P21695); 1-Acyl-sn-glycerol-3-phosphate acyltransferase epsilon (AGPAT5, Q9NUQ2); Phosphatidate cytidylyltransferase 2 (CDS2, O95674); CDP-diacylglycerol--glycerol-3-phosphate 3-phosphatidyltransferase, mitochondrial (PGS1, Q32NB8); Phosphatidylglycerophosphatase and protein-tyrosine phosphatase 1 (PTPMT1, Q8WUK0); Cardiolipin synthase (CRLS1, Q9UJA2); Glycerol-3-phosphate acyltransferase

Genes in the diagram:
GPAM

Metabolites:
CDP-DG(15:0/15:0); Coenzyme A; Cytidine monophosphate; Cytidine triphosphate; Dihydroxyacetone phosphate; Glycerol 3-phosphate; Hydrogen Ion; LysoPA(15:0/0:0); NAD; NADH; Oleoyl-CoA; PA(15:0/15:0); PG(16:0/16:0); PGP(15:0/15:0); Phosphate; Pyrophosphate; Tetradecanoyl-CoA ; Water

References:
PMID 16678169, PMID 21173190, PMID 22409430, PMID 18238778, PMID 16460752, PMID 24549054, PMID 7772607, PMID 14702039, PMID 17974005